Fatty acid metabolism - Leptonychotes weddellii (Weddell seal) (part 1 of 2)
KEGG pathway lww01212
Organism: Leptonychotes weddellii (Weddell seal) (Eukaryotes > Animals > Mammals > Carnivora)
Derived from the reference map by orthology, which does not show that the pathway is active here.
Class: Pathway map

## Fatty acid biosynthesis, elongation (module M00083, complete in this genome)
(1) Acetyl-[acyl-carrier protein] + Malonyl-[acyl-carrier protein] => Acetoacetyl-[acp]. Acetyl-[acyl-carrier protein] + Malonyl-[acyl-carrier protein] <=> Acetoacetyl-[acp] + CO2 + Acyl-carrier protein (R04355, EC 2.3.1.179, 2.3.1.85). Catalysed by fatty acid synthase, animal type: FASN (102743112); 3-oxoacyl-[acyl-carrier-protein] synthase II: OXSM (102739590).
(2) Acetoacetyl-[acp] => (3R)-3-Hydroxybutanoyl-[acyl-carrier protein]. (3R)-3-Hydroxybutanoyl-[acyl-carrier protein] + NADP+ <=> Acetoacetyl-[acp] + NADPH + H+ (R04533, EC 2.3.1.85, 1.1.1.-). Catalysed by fatty acid synthase, animal type: FASN; carbonyl reductase 4 / 3-oxoacyl-[acyl-carrier protein] reductase beta subunit: CBR4 (102743559).
(3) (3R)-3-Hydroxybutanoyl-[acyl-carrier protein] => But-2-enoyl-[acyl-carrier protein]. (3R)-3-Hydroxybutanoyl-[acyl-carrier protein] <=> But-2-enoyl-[acyl-carrier protein] + H2O (R04428, EC 2.3.1.85, 4.2.1.-). Catalysed by fatty acid synthase, animal type: FASN; 3-hydroxyacyl-thioester dehydratase, animal type: HTD2 (115937187).
(4) But-2-enoyl-[acyl-carrier protein] => Butyryl-[acp]. Butyryl-[acp] + NADP+ <=> But-2-enoyl-[acyl-carrier protein] + NADPH + H+ (R04430, EC 2.3.1.85, 1.3.1.-). Catalysed by fatty acid synthase, animal type: FASN; mitochondrial enoyl-[acyl-carrier protein] reductase / trans-2-enoyl-CoA reductase: MECR (102728384).
(5) Butyryl-[acp] + Malonyl-[acyl-carrier protein] => 3-Oxohexanoyl-[acp]. Butyryl-[acp] + Malonyl-[acyl-carrier protein] <=> 3-Oxohexanoyl-[acp] + CO2 + Acyl-carrier protein (R04952, EC 2.3.1.179, 2.3.1.85). Catalysed by fatty acid synthase, animal type: FASN; 3-oxoacyl-[acyl-carrier-protein] synthase II: OXSM.
(6) 3-Oxohexanoyl-[acp] => (3R)-3-Hydroxyhexanoyl-[acyl-carrier protein]. (3R)-3-Hydroxyhexanoyl-[acyl-carrier protein] + NADP+ <=> 3-Oxohexanoyl-[acp] + NADPH + H+ (R04953, EC 2.3.1.85, 1.1.1.-). Catalysed by fatty acid synthase, animal type: FASN; carbonyl reductase 4 / 3-oxoacyl-[acyl-carrier protein] reductase beta subunit: CBR4.
(7) (3R)-3-Hydroxyhexanoyl-[acyl-carrier protein] => trans-Hex-2-enoyl-[acp]. (3R)-3-Hydroxyhexanoyl-[acyl-carrier protein] <=> trans-Hex-2-enoyl-[acp] + H2O (R04954, EC 2.3.1.85, 4.2.1.-). Catalysed by fatty acid synthase, animal type: FASN; 3-hydroxyacyl-thioester dehydratase, animal type: HTD2.
(8) trans-Hex-2-enoyl-[acp] => Hexanoyl-[acp]. Hexanoyl-[acp] + NADP+ <=> trans-Hex-2-enoyl-[acp] + NADPH + H+ (R04956, EC 2.3.1.85, 1.3.1.-). Catalysed by fatty acid synthase, animal type: FASN; mitochondrial enoyl-[acyl-carrier protein] reductase / trans-2-enoyl-CoA reductase: MECR.
(9) Hexanoyl-[acp] + Malonyl-[acyl-carrier protein] => 3-Oxooctanoyl-[acp]. Hexanoyl-[acp] + Malonyl-[acyl-carrier protein] <=> 3-Oxooctanoyl-[acp] + CO2 + Acyl-carrier protein (R04957, EC 2.3.1.179, 2.3.1.85). Catalysed by fatty acid synthase, animal type: FASN; 3-oxoacyl-[acyl-carrier-protein] synthase II: OXSM.
(10) 3-Oxooctanoyl-[acp] => (3R)-3-Hydroxyoctanoyl-[acyl-carrier protein]. (3R)-3-Hydroxyoctanoyl-[acyl-carrier protein] + NADP+ <=> 3-Oxooctanoyl-[acp] + NADPH + H+ (R04536, EC 2.3.1.85, 1.1.1.-). Catalysed by fatty acid synthase, animal type: FASN; carbonyl reductase 4 / 3-oxoacyl-[acyl-carrier protein] reductase beta subunit: CBR4.
(11) (3R)-3-Hydroxyoctanoyl-[acyl-carrier protein] => trans-Oct-2-enoyl-[acp]. (3R)-3-Hydroxyoctanoyl-[acyl-carrier protein] <=> trans-Oct-2-enoyl-[acp] + H2O (R04537, EC 2.3.1.85, 4.2.1.-). Catalysed by fatty acid synthase, animal type: FASN; 3-hydroxyacyl-thioester dehydratase, animal type: HTD2.
(12) trans-Oct-2-enoyl-[acp] => Octanoyl-[acp]. Octanoyl-[acp] + NADP+ <=> trans-Oct-2-enoyl-[acp] + NADPH + H+ (R04959, EC 2.3.1.85, 1.3.1.-). Catalysed by fatty acid synthase, animal type: FASN; mitochondrial enoyl-[acyl-carrier protein] reductase / trans-2-enoyl-CoA reductase: MECR.
(13) Octanoyl-[acp] + Malonyl-[acyl-carrier protein] => 3-Oxodecanoyl-[acp]. Octanoyl-[acp] + Malonyl-[acyl-carrier protein] <=> 3-Oxodecanoyl-[acp] + CO2 + Acyl-carrier protein (R04960, EC 2.3.1.179, 2.3.1.85). Catalysed by fatty acid synthase, animal type: FASN; 3-oxoacyl-[acyl-carrier-protein] synthase II: OXSM.
(14) 3-Oxodecanoyl-[acp] => (3R)-3-Hydroxydecanoyl-[acyl-carrier protein]. (3R)-3-Hydroxydecanoyl-[acyl-carrier protein] + NADP+ <=> 3-Oxodecanoyl-[acp] + NADPH (R04534, EC 2.3.1.85, 1.1.1.-). Catalysed by fatty acid synthase, animal type: FASN; carbonyl reductase 4 / 3-oxoacyl-[acyl-carrier protein] reductase beta subunit: CBR4.
(15) (3R)-3-Hydroxydecanoyl-[acyl-carrier protein] => trans-Dec-2-enoyl-[acp]. (3R)-3-Hydroxydecanoyl-[acyl-carrier protein] <=> trans-Dec-2-enoyl-[acp] + H2O (R04535, EC 2.3.1.85, 4.2.1.-). Catalysed by fatty acid synthase, animal type: FASN; 3-hydroxyacyl-thioester dehydratase, animal type: HTD2.
(16) trans-Dec-2-enoyl-[acp] => Decanoyl-[acp]. Decanoyl-[acp] + NADP+ <=> trans-Dec-2-enoyl-[acp] + NADPH + H+ (R04962, EC 2.3.1.85, 1.3.1.-). Catalysed by fatty acid synthase, animal type: FASN; mitochondrial enoyl-[acyl-carrier protein] reductase / trans-2-enoyl-CoA reductase: MECR.
(17) Decanoyl-[acp] + Malonyl-[acyl-carrier protein] => 3-Oxododecanoyl-[acp]. Decanoyl-[acp] + Malonyl-[acyl-carrier protein] <=> 3-Oxododecanoyl-[acp] + CO2 + Acyl-carrier protein (R04963, EC 2.3.1.179, 2.3.1.85). Catalysed by fatty acid synthase, animal type: FASN; 3-oxoacyl-[acyl-carrier-protein] synthase II: OXSM.
(18) 3-Oxododecanoyl-[acp] => (3R)-3-Hydroxydodecanoyl-[acyl-carrier protein]. (3R)-3-Hydroxydodecanoyl-[acyl-carrier protein] + NADP+ <=> 3-Oxododecanoyl-[acp] + NADPH + H+ (R04964, EC 2.3.1.85, 1.1.1.-). Catalysed by fatty acid synthase, animal type: FASN; carbonyl reductase 4 / 3-oxoacyl-[acyl-carrier protein] reductase beta subunit: CBR4.
(19) (3R)-3-Hydroxydodecanoyl-[acyl-carrier protein] => trans-Dodec-2-enoyl-[acp]. (3R)-3-Hydroxydodecanoyl-[acyl-carrier protein] <=> trans-Dodec-2-enoyl-[acp] + H2O (R04965, EC 2.3.1.85, 4.2.1.-). Catalysed by fatty acid synthase, animal type: FASN; 3-hydroxyacyl-thioester dehydratase, animal type: HTD2.
(20) trans-Dodec-2-enoyl-[acp] => Dodecanoyl-[acyl-carrier protein]. Dodecanoyl-[acyl-carrier protein] + NADP+ <=> trans-Dodec-2-enoyl-[acp] + NADPH + H+ (R04725, EC 2.3.1.85, 1.3.1.-). Catalysed by fatty acid synthase, animal type: FASN; mitochondrial enoyl-[acyl-carrier protein] reductase / trans-2-enoyl-CoA reductase: MECR.
(21) Dodecanoyl-[acyl-carrier protein] + Malonyl-[acyl-carrier protein] => 3-Oxotetradecanoyl-[acp]. Dodecanoyl-[acyl-carrier protein] + Malonyl-[acyl-carrier protein] <=> 3-Oxotetradecanoyl-[acp] + CO2 + Acyl-carrier protein (R04726, EC 2.3.1.179, 2.3.1.85). Catalysed by fatty acid synthase, animal type: FASN; 3-oxoacyl-[acyl-carrier-protein] synthase II: OXSM.
(22) 3-Oxotetradecanoyl-[acp] => (3R)-3-Hydroxytetradecanoyl-[acyl-carrier protein]. (3R)-3-Hydroxytetradecanoyl-[acyl-carrier protein] + NADP+ <=> 3-Oxotetradecanoyl-[acp] + NADPH + H+ (R04566, EC 2.3.1.85, 1.1.1.-). Catalysed by fatty acid synthase, animal type: FASN; carbonyl reductase 4 / 3-oxoacyl-[acyl-carrier protein] reductase beta subunit: CBR4.
(23) (3R)-3-Hydroxytetradecanoyl-[acyl-carrier protein] => trans-Tetradec-2-enoyl-[acp]. (3R)-3-Hydroxytetradecanoyl-[acyl-carrier protein] <=> trans-Tetradec-2-enoyl-[acp] + H2O (R04568, EC 2.3.1.85, 4.2.1.-). Catalysed by fatty acid synthase, animal type: FASN; 3-hydroxyacyl-thioester dehydratase, animal type: HTD2.
(24) trans-Tetradec-2-enoyl-[acp] => Tetradecanoyl-[acp]. Tetradecanoyl-[acp] + NADP+ <=> trans-Tetradec-2-enoyl-[acp] + NADPH + H+ (R04967, EC 2.3.1.85, 1.3.1.-). Catalysed by fatty acid synthase, animal type: FASN; mitochondrial enoyl-[acyl-carrier protein] reductase / trans-2-enoyl-CoA reductase: MECR.
(25) Tetradecanoyl-[acp] + Malonyl-[acyl-carrier protein] => 3-Oxohexadecanoyl-[acp]. Tetradecanoyl-[acp] + Malonyl-[acyl-carrier protein] <=> 3-Oxohexadecanoyl-[acp] + CO2 + Acyl-carrier protein (R04968, EC 2.3.1.179, 2.3.1.85). Catalysed by fatty acid synthase, animal type: FASN; 3-oxoacyl-[acyl-carrier-protein] synthase II: OXSM.
(26) 3-Oxohexadecanoyl-[acp] => (3R)-3-Hydroxypalmitoyl-[acyl-carrier protein]. (3R)-3-Hydroxypalmitoyl-[acyl-carrier protein] + NADP+ <=> 3-Oxohexadecanoyl-[acp] + NADPH + H+ (R04543, EC 2.3.1.85, 1.1.1.-). Catalysed by fatty acid synthase, animal type: FASN; carbonyl reductase 4 / 3-oxoacyl-[acyl-carrier protein] reductase beta subunit: CBR4.
(27) (3R)-3-Hydroxypalmitoyl-[acyl-carrier protein] => trans-Hexadec-2-enoyl-[acp]. (3R)-3-Hydroxypalmitoyl-[acyl-carrier protein] <=> trans-Hexadec-2-enoyl-[acp] + H2O (R04544, EC 2.3.1.85, 4.2.1.-). Catalysed by fatty acid synthase, animal type: FASN; 3-hydroxyacyl-thioester dehydratase, animal type: HTD2.
(28) trans-Hexadec-2-enoyl-[acp] => Hexadecanoyl-[acp]. Hexadecanoyl-[acp] + NADP+ <=> trans-Hexadec-2-enoyl-[acp] + NADPH + H+ (R04970, EC 2.3.1.85, 1.3.1.-). Catalysed by fatty acid synthase, animal type: FASN; mitochondrial enoyl-[acyl-carrier protein] reductase / trans-2-enoyl-CoA reductase: MECR.

## beta-Oxidation (module M00087, complete in this genome)
(1) Palmitoyl-CoA => trans-Hexadec-2-enoyl-CoA. Palmitoyl-CoA + FAD <=> trans-Hexadec-2-enoyl-CoA + FADH2 (R01279, EC 1.3.3.6, 1.3.8.7, 1.3.8.8, 1.3.8.9). Catalysed by acyl-CoA oxidase: ACOX1 (102726189), ACOX3 (102732202); acyl-CoA dehydrogenase: ACADM (102739082); long-chain-acyl-CoA dehydrogenase: ACADL (102726087); very long chain acyl-CoA dehydrogenase: ACADVL (102738302).
(2) trans-Hexadec-2-enoyl-CoA <=> (S)-3-Hydroxyhexadecanoyl-CoA. (S)-3-Hydroxyhexadecanoyl-CoA <=> trans-Hexadec-2-enoyl-CoA + H2O (R04738, EC 4.2.1.17). Catalysed by enoyl-CoA hydratase: ECHS1 (102749606); enoyl-CoA hydratase / 3-hydroxyacyl-CoA dehydrogenase / 3,2-trans-enoyl-CoA isomerase: EHHADH (102732268); enoyl-CoA hydratase / long-chain 3-hydroxyacyl-CoA dehydrogenase: HADHA (102749562).
(3) (S)-3-Hydroxyhexadecanoyl-CoA <=> 3-Oxopalmitoyl-CoA. (S)-3-Hydroxyhexadecanoyl-CoA + NAD+ <=> 3-Oxopalmitoyl-CoA + NADH + H+ (R04737, EC 1.1.1.211, 1.1.1.35). Catalysed by 3-hydroxyacyl-CoA dehydrogenase: HADH (102737324); enoyl-CoA hydratase / 3-hydroxyacyl-CoA dehydrogenase / 3,2-trans-enoyl-CoA isomerase: EHHADH; enoyl-CoA hydratase / long-chain 3-hydroxyacyl-CoA dehydrogenase: HADHA.
(4) 3-Oxopalmitoyl-CoA <=> Tetradecanoyl-CoA + Acetyl-CoA. Tetradecanoyl-CoA + Acetyl-CoA <=> CoA + 3-Oxopalmitoyl-CoA (R03991, EC 2.3.1.16). Catalysed by acetyl-CoA acyltransferase 2: ACAA2 (102733309); acetyl-CoA acyltransferase: HADHB (102746075); acetyl-CoA acyltransferase 1: ACAA1 (102745426).
(5) Tetradecanoyl-CoA => trans-Tetradec-2-enoyl-CoA. Tetradecanoyl-CoA + FAD <=> trans-Tetradec-2-enoyl-CoA + FADH2 (R03990, EC 1.3.3.6, 1.3.8.7, 1.3.8.8, 1.3.8.9). Catalysed by acyl-CoA oxidase: ACOX1, ACOX3; acyl-CoA dehydrogenase: ACADM; long-chain-acyl-CoA dehydrogenase: ACADL; very long chain acyl-CoA dehydrogenase: ACADVL.
(6) trans-Tetradec-2-enoyl-CoA <=> (S)-3-Hydroxytetradecanoyl-CoA. (S)-3-Hydroxytetradecanoyl-CoA <=> trans-Tetradec-2-enoyl-CoA + H2O (R04740, EC 4.2.1.17). Catalysed by enoyl-CoA hydratase: ECHS1; enoyl-CoA hydratase / 3-hydroxyacyl-CoA dehydrogenase / 3,2-trans-enoyl-CoA isomerase: EHHADH; enoyl-CoA hydratase / long-chain 3-hydroxyacyl-CoA dehydrogenase: HADHA.
(7) (S)-3-Hydroxytetradecanoyl-CoA <=> 3-Oxotetradecanoyl-CoA. (S)-3-Hydroxytetradecanoyl-CoA + NAD+ <=> 3-Oxotetradecanoyl-CoA + NADH (R04739, EC 1.1.1.211, 1.1.1.35). Catalysed by 3-hydroxyacyl-CoA dehydrogenase: HADH; enoyl-CoA hydratase / 3-hydroxyacyl-CoA dehydrogenase / 3,2-trans-enoyl-CoA isomerase: EHHADH; enoyl-CoA hydratase / long-chain 3-hydroxyacyl-CoA dehydrogenase: HADHA.
(8) 3-Oxotetradecanoyl-CoA <=> Lauroyl-CoA + Acetyl-CoA. Lauroyl-CoA + Acetyl-CoA <=> CoA + 3-Oxotetradecanoyl-CoA (R03858, EC 2.3.1.16). Catalysed by acetyl-CoA acyltransferase 2: ACAA2; acetyl-CoA acyltransferase: HADHB; acetyl-CoA acyltransferase 1: ACAA1.
(9) Lauroyl-CoA => 2-trans-Dodecenoyl-CoA. Lauroyl-CoA + FAD <=> 2-trans-Dodecenoyl-CoA + FADH2 (R03857, EC 1.3.3.6, 1.3.8.7, 1.3.8.8). Catalysed by acyl-CoA oxidase: ACOX1, ACOX3; acyl-CoA dehydrogenase: ACADM; long-chain-acyl-CoA dehydrogenase: ACADL.
(10) 2-trans-Dodecenoyl-CoA <=> (S)-3-Hydroxydodecanoyl-CoA. (S)-3-Hydroxydodecanoyl-CoA <=> 2-trans-Dodecenoyl-CoA + H2O (R04170, EC 4.2.1.17). Catalysed by enoyl-CoA hydratase: ECHS1; enoyl-CoA hydratase / 3-hydroxyacyl-CoA dehydrogenase / 3,2-trans-enoyl-CoA isomerase: EHHADH; enoyl-CoA hydratase / long-chain 3-hydroxyacyl-CoA dehydrogenase: HADHA.
(11) (S)-3-Hydroxydodecanoyl-CoA <=> 3-Oxododecanoyl-CoA. (S)-3-Hydroxydodecanoyl-CoA + NAD+ <=> 3-Oxododecanoyl-CoA + NADH + H+ (R04741, EC 1.1.1.211, 1.1.1.35). Catalysed by 3-hydroxyacyl-CoA dehydrogenase: HADH; enoyl-CoA hydratase / 3-hydroxyacyl-CoA dehydrogenase / 3,2-trans-enoyl-CoA isomerase: EHHADH; enoyl-CoA hydratase / long-chain 3-hydroxyacyl-CoA dehydrogenase: HADHA.
(12) 3-Oxododecanoyl-CoA <=> Decanoyl-CoA + Acetyl-CoA. Decanoyl-CoA + Acetyl-CoA <=> CoA + 3-Oxododecanoyl-CoA (R04742, EC 2.3.1.16). Catalysed by acetyl-CoA acyltransferase 2: ACAA2; acetyl-CoA acyltransferase: HADHB; acetyl-CoA acyltransferase 1: ACAA1.
(13) Decanoyl-CoA => trans-Dec-2-enoyl-CoA. Decanoyl-CoA + FAD <=> trans-Dec-2-enoyl-CoA + FADH2 (R04754, EC 1.3.3.6, 1.3.8.7, 1.3.8.8). Catalysed by acyl-CoA oxidase: ACOX1, ACOX3; acyl-CoA dehydrogenase: ACADM; long-chain-acyl-CoA dehydrogenase: ACADL.
(14) trans-Dec-2-enoyl-CoA <=> (S)-Hydroxydecanoyl-CoA. (S)-Hydroxydecanoyl-CoA <=> trans-Dec-2-enoyl-CoA + H2O (R04744, EC 4.2.1.17). Catalysed by enoyl-CoA hydratase: ECHS1; enoyl-CoA hydratase / 3-hydroxyacyl-CoA dehydrogenase / 3,2-trans-enoyl-CoA isomerase: EHHADH; enoyl-CoA hydratase / long-chain 3-hydroxyacyl-CoA dehydrogenase: HADHA.
(15) (S)-Hydroxydecanoyl-CoA <=> 3-Oxodecanoyl-CoA. (S)-Hydroxydecanoyl-CoA + NAD+ <=> 3-Oxodecanoyl-CoA + NADH + H+ (R04743, EC 1.1.1.211, 1.1.1.35). Catalysed by 3-hydroxyacyl-CoA dehydrogenase: HADH; enoyl-CoA hydratase / 3-hydroxyacyl-CoA dehydrogenase / 3,2-trans-enoyl-CoA isomerase: EHHADH; enoyl-CoA hydratase / long-chain 3-hydroxyacyl-CoA dehydrogenase: HADHA.
(16) 3-Oxodecanoyl-CoA <=> Octanoyl-CoA + Acetyl-CoA. Octanoyl-CoA + Acetyl-CoA <=> CoA + 3-Oxodecanoyl-CoA (R03778, EC 2.3.1.16). Catalysed by acetyl-CoA acyltransferase 2: ACAA2; acetyl-CoA acyltransferase: HADHB; acetyl-CoA acyltransferase 1: ACAA1.
(17) Octanoyl-CoA => trans-Oct-2-enoyl-CoA. Octanoyl-CoA + FAD <=> trans-Oct-2-enoyl-CoA + FADH2 (R03777, EC 1.3.3.6, 1.3.8.7, 1.3.8.8). Catalysed by acyl-CoA oxidase: ACOX1, ACOX3; acyl-CoA dehydrogenase: ACADM; long-chain-acyl-CoA dehydrogenase: ACADL.
(18) trans-Oct-2-enoyl-CoA <=> (S)-3-Hydroxyoctanoyl-CoA. (S)-3-Hydroxyoctanoyl-CoA <=> trans-Oct-2-enoyl-CoA + H2O (R04746, EC 4.2.1.17). Catalysed by enoyl-CoA hydratase: ECHS1; enoyl-CoA hydratase / 3-hydroxyacyl-CoA dehydrogenase / 3,2-trans-enoyl-CoA isomerase: EHHADH; enoyl-CoA hydratase / long-chain 3-hydroxyacyl-CoA dehydrogenase: HADHA.
(19) (S)-3-Hydroxyoctanoyl-CoA <=> 3-Oxooctanoyl-CoA. (S)-3-Hydroxyoctanoyl-CoA + NAD+ <=> 3-Oxooctanoyl-CoA + NADH + H+ (R04745, EC 1.1.1.211, 1.1.1.35). Catalysed by 3-hydroxyacyl-CoA dehydrogenase: HADH; enoyl-CoA hydratase / 3-hydroxyacyl-CoA dehydrogenase / 3,2-trans-enoyl-CoA isomerase: EHHADH; enoyl-CoA hydratase / long-chain 3-hydroxyacyl-CoA dehydrogenase: HADHA.
(20) 3-Oxooctanoyl-CoA <=> Hexanoyl-CoA + Acetyl-CoA. Hexanoyl-CoA + Acetyl-CoA <=> CoA + 3-Oxooctanoyl-CoA (R04747, EC 2.3.1.16). Catalysed by acetyl-CoA acyltransferase 2: ACAA2; acetyl-CoA acyltransferase: HADHB; acetyl-CoA acyltransferase 1: ACAA1.
(21) Hexanoyl-CoA => trans-Hex-2-enoyl-CoA. Hexanoyl-CoA + FAD <=> trans-Hex-2-enoyl-CoA + FADH2 (R04751, EC 1.3.3.6, 1.3.8.1, 1.3.8.5, 1.3.8.7, 1.3.8.8). Catalysed by acyl-CoA oxidase: ACOX1, ACOX3; butyryl-CoA dehydrogenase: ACADS (102738588); acyl-CoA dehydrogenase: ACADM; long-chain-acyl-CoA dehydrogenase: ACADL; short-chain 2-methylacyl-CoA dehydrogenase: 102728102, ACADSB (102737187).
(22) trans-Hex-2-enoyl-CoA <=> (S)-Hydroxyhexanoyl-CoA. (S)-Hydroxyhexanoyl-CoA <=> trans-Hex-2-enoyl-CoA + H2O (R04749, EC 4.2.1.17). Catalysed by enoyl-CoA hydratase: ECHS1; enoyl-CoA hydratase / 3-hydroxyacyl-CoA dehydrogenase / 3,2-trans-enoyl-CoA isomerase: EHHADH; enoyl-CoA hydratase / long-chain 3-hydroxyacyl-CoA dehydrogenase: HADHA.
(23) (S)-Hydroxyhexanoyl-CoA <=> 3-Oxohexanoyl-CoA. (S)-Hydroxyhexanoyl-CoA + NAD+ <=> 3-Oxohexanoyl-CoA + NADH + H+ (R04748, EC 1.1.1.211, 1.1.1.35). Catalysed by 3-hydroxyacyl-CoA dehydrogenase: HADH; enoyl-CoA hydratase / 3-hydroxyacyl-CoA dehydrogenase / 3,2-trans-enoyl-CoA isomerase: EHHADH; enoyl-CoA hydratase / long-chain 3-hydroxyacyl-CoA dehydrogenase: HADHA.
(24) 3-Oxohexanoyl-CoA <=> Butanoyl-CoA + Acetyl-CoA. Acetyl-CoA + Butanoyl-CoA <=> CoA + 3-Oxohexanoyl-CoA (R01177, EC 2.3.1.16, 2.3.1.9). Catalysed by acetyl-CoA C-acetyltransferase: ACAT1 (102731405), ACAT2 (102742485); acetyl-CoA acyltransferase 2: ACAA2; acetyl-CoA acyltransferase: HADHB; acetyl-CoA acyltransferase 1: ACAA1.
